GCA_002925905.1 (dienerlab/2026_strain_course): pyruvate fermentation to hexanol (engineered)
Organism: an organism or community that the file does not name
53 reactions and 12 genes.

1. Succinyl-CoA:acetyl-CoA C-acyltransferase (rxn00598_c0), EC 2.3.1.16, 2.3.1.9
   CoA + 3-Oxoadipyl-CoA => Acetyl-CoA + Succinyl-CoA  (cytosol)
   Genes: PRDB01000001_1_454 or PRDB01000006_1_122 or PRDB01000007_1_12 or PRDB01000009_1_35 or PRDB01000015_1_96

2. Acetyl-CoA:acetyl-CoA C-acetyltransferase (rxn00178_c0), EC 2.3.1.16, 2.3.1.9
   2 Acetyl-CoA <=> CoA + Acetoacetyl-CoA  (cytosol)
   Genes: PRDB01000001_1_454 or PRDB01000006_1_122 or PRDB01000007_1_12 or PRDB01000009_1_35 or PRDB01000015_1_96

3. (S)-3-Hydroxybutanoyl-CoA:NAD+ oxidoreductase (rxn01451_c0), EC 1.1.1.35
   NAD + (S)-3-Hydroxybutyryl-CoA <=> H+ + NADH + Acetoacetyl-CoA  (cytosol)
   Genes: PRDB01000001_1_455 or PRDB01000007_1_10 or PRDB01000009_1_36

4. acetyl-CoA:propanoyl-CoA 2-C-acetyltransferase (rxn00676_c0), EC 2.3.1.16, 2.3.1.9
   Acetyl-CoA + Propionyl-CoA <=> CoA + 2-Methylacetoacetyl-CoA  (cytosol)
   Genes: PRDB01000001_1_454 or PRDB01000006_1_122 or PRDB01000007_1_12 or PRDB01000009_1_35 or PRDB01000015_1_96

5. butanoyl-CoA:acetyl-CoA C-butanoyltransferase (rxn00874_c0), EC 2.3.1.16, 2.3.1.9
   Acetyl-CoA + Butyryl-CoA <=> CoA + 3-Oxohexanoyl-CoA  (cytosol)
   Genes: PRDB01000001_1_454 or PRDB01000006_1_122 or PRDB01000007_1_12 or PRDB01000009_1_35 or PRDB01000015_1_96

6. (S)-Hydroxyhexanoyl-CoA:NAD+ oxidoreductase (rxn03249_c0), EC 1.1.1.35
   NAD + (S)-Hydroxyhexanoyl-CoA <=> H+ + NADH + 3-Oxohexanoyl-CoA  (cytosol)
   Genes: PRDB01000001_1_455 or PRDB01000007_1_10 or PRDB01000009_1_36

7. Octanoyl-CoA:acetyl-CoA C-acyltransferase (rxn02680_c0), EC 2.3.1.16, 2.3.1.9
   Acetyl-CoA + Octanoyl-CoA <=> CoA + 3-Oxodecanoyl-CoA  (cytosol)
   Genes: PRDB01000001_1_454 or PRDB01000006_1_122 or PRDB01000007_1_12 or PRDB01000009_1_35 or PRDB01000015_1_96

8. (S)-Hydroxydecanoyl-CoA:NAD+ oxidoreductase (rxn03244_c0), EC 1.1.1.35
   NAD + (S)-Hydroxydecanoyl-CoA <=> H+ + NADH + 3-Oxodecanoyl-CoA  (cytosol)
   Genes: PRDB01000001_1_455 or PRDB01000007_1_10 or PRDB01000009_1_36

9. myristoyl-CoA:acetylCoA C-myristoyltransferase (rxn02804_c0), EC 2.3.1.16, 2.3.1.9
   Acetyl-CoA + Myristoyl-CoA <=> CoA + 3-Oxopalmitoyl-CoA  (cytosol)
   Genes: PRDB01000001_1_454 or PRDB01000006_1_122 or PRDB01000007_1_12 or PRDB01000009_1_35 or PRDB01000015_1_96

10. (S)-3-Hydroxyhexadecanoyl-CoA:NAD+ oxidoreductase (rxn03239_c0), EC 1.1.1.35
   NAD + (S)-3-Hydroxyhexadecanoyl-CoA <=> H+ + NADH + 3-Oxopalmitoyl-CoA  (cytosol)
   Genes: PRDB01000001_1_455 or PRDB01000007_1_10 or PRDB01000009_1_36

11. Decanoyl-CoA:acetyl-CoA C-acyltransferase (rxn03243_c0), EC 2.3.1.16, 2.3.1.9
   Acetyl-CoA + Decanoyl-CoA <=> CoA + 3-Oxododecanoyl-CoA  (cytosol)
   Genes: PRDB01000001_1_454 or PRDB01000006_1_122 or PRDB01000007_1_12 or PRDB01000009_1_35 or PRDB01000015_1_96

12. (S)-3-Hydroxydodecanoyl-CoA:NAD+ oxidoreductase (rxn03242_c0), EC 1.1.1.35
   NAD + (S)-3-Hydroxydodecanoyl-CoA <=> H+ + NADH + 3-Oxododecanoyl-CoA  (cytosol)
   Genes: PRDB01000001_1_455 or PRDB01000007_1_10 or PRDB01000009_1_36

13. Hexanoyl-CoA:acetyl-CoA C-acyltransferase (rxn03248_c0), EC 2.3.1.16, 2.3.1.9
   Acetyl-CoA + Hexanoyl-CoA <=> CoA + 3-Oxooctanoyl-CoA  (cytosol)
   Genes: PRDB01000001_1_454 or PRDB01000006_1_122 or PRDB01000007_1_12 or PRDB01000009_1_35 or PRDB01000015_1_96

14. (S)-Hydroxyoctanoyl-CoA:NAD+ oxidoreductase (rxn03246_c0), EC 1.1.1.35
   NAD + (S)-Hydroxyoctanoyl-CoA <=> H+ + NADH + 3-Oxooctanoyl-CoA  (cytosol)
   Genes: PRDB01000001_1_455 or PRDB01000007_1_10 or PRDB01000009_1_36

15. rxn03796 (rxn03796_c0), EC 2.3.1.16, 2.3.1.9
   CoA + Benzoyl acetyl-CoA <=> H+ + Acetyl-CoA + Benzoyl-CoA  (cytosol)
   Genes: PRDB01000001_1_454 or PRDB01000006_1_122 or PRDB01000007_1_12 or PRDB01000009_1_35 or PRDB01000015_1_96

16. Acyl-CoA:acetyl-CoA C-acyltransferase (rxn05831_c0), EC 2.3.1.16, 2.3.1.9
   Acetyl-CoA + Acyl-CoA <=> CoA + 3-Oxoacyl-CoA  (cytosol)
   Genes: PRDB01000001_1_454 or PRDB01000006_1_122 or PRDB01000007_1_12 or PRDB01000009_1_35 or PRDB01000015_1_96

17. (3S)-3-Hydroxyacyl-CoA:NAD+ oxidoreductase (rxn06037_c0), EC 1.1.1.35
   NAD + (S)-3-Hydroxyacyl-CoA <=> H+ + NADH + 3-Oxoacyl-CoA  (cytosol)
   Genes: PRDB01000001_1_455 or PRDB01000007_1_10 or PRDB01000009_1_36

18. pyruvate ferredoxin oxidoreductase (rxn05938_c0), EC 1.2.7.1
   H+ + CO2 + Acetyl-CoA + 2 Reducedferredoxin <=> Pyruvate + CoA + 2 Oxidizedferredoxin  (cytosol)

19. Lauroyl-CoA:acetyl-CoA C-acyltransferase (rxn06510_c0), EC 2.3.1.16, 2.3.1.9
   Acetyl-CoA + Lauroyl-CoA <=> CoA + 3-Oxotetradecanoyl-CoA  (cytosol)
   Genes: PRDB01000001_1_454 or PRDB01000006_1_122 or PRDB01000007_1_12 or PRDB01000009_1_35 or PRDB01000015_1_96

20. (S)-3-Hydroxytetradecanoyl-CoA:NAD+ oxidoreductase (rxn06777_c0), EC 1.1.1.35
   H+ + NADH + 3-Oxotetradecanoyl-CoA => NAD + (S)-3-Hydroxytetradecanoyl-CoA  (cytosol)
   Genes: PRDB01000001_1_455 or PRDB01000007_1_10 or PRDB01000009_1_36

21. (S)-3-Hydroxytetradecanoyl-CoA hydro-lyase (rxn03241_c0), EC 4.2.1.17
   (S)-3-Hydroxytetradecanoyl-CoA <=> H2O + (2E)-Tetradecenoyl-CoA  (cytosol)
   Genes: PRDB01000001_1_455 or PRDB01000007_1_8 or PRDB01000007_1_9 or PRDB01000009_1_36

22. rxn07681 (rxn07681_c0), EC 2.3.1.16, 2.3.1.9
   Acetyl-CoA + OPC6-CoA <=> CoA + 3-Oxo-OPC8-CoA  (cytosol)
   Genes: PRDB01000001_1_454 or PRDB01000006_1_122 or PRDB01000007_1_12 or PRDB01000009_1_35 or PRDB01000015_1_96

23. rxn07680 (rxn07680_c0), EC 1.1.1.35
   NAD + 3-Hydroxy-OPC8-CoA <=> H+ + NADH + 3-Oxo-OPC8-CoA  (cytosol)
   Genes: PRDB01000001_1_455 or PRDB01000007_1_10 or PRDB01000009_1_36

24. rxn07685 (rxn07685_c0), EC 2.3.1.16, 2.3.1.9
   Acetyl-CoA + OPC4-CoA <=> CoA + 3-Oxo-OPC6-CoA  (cytosol)
   Genes: PRDB01000001_1_454 or PRDB01000006_1_122 or PRDB01000007_1_12 or PRDB01000009_1_35 or PRDB01000015_1_96

25. rxn07684 (rxn07684_c0), EC 1.1.1.35
   NAD + 3-Hydroxy-OPC6-CoA <=> H+ + NADH + 3-Oxo-OPC6-CoA  (cytosol)
   Genes: PRDB01000001_1_455 or PRDB01000007_1_10 or PRDB01000009_1_36

26. rxn07689 (rxn07689_c0), EC 2.3.1.16, 2.3.1.9
   Acetyl-CoA + (+)-7-Isojasmonic acid CoA <=> CoA + 3-Oxo-OPC4-CoA  (cytosol)
   Genes: PRDB01000001_1_454 or PRDB01000006_1_122 or PRDB01000007_1_12 or PRDB01000009_1_35 or PRDB01000015_1_96

27. rxn07688 (rxn07688_c0), EC 1.1.1.35
   NAD + 3-Hydroxy-OPC4-CoA <=> H+ + NADH + 3-Oxo-OPC4-CoA  (cytosol)
   Genes: PRDB01000001_1_455 or PRDB01000007_1_10 or PRDB01000009_1_36

28. rxn07727 (rxn07727_c0), EC 2.3.1.16, 2.3.1.9
   Acetyl-CoA + (4Z,7Z,10Z,13Z,16Z,19Z)-Docosahexaenoyl-CoA <=> CoA + (6Z,9Z,12Z,15Z,18Z,21Z)-3-Oxotetracosahexa-6,9,12,15,18,21-enoyl-CoA  (cytosol)
   Genes: PRDB01000001_1_454 or PRDB01000006_1_122 or PRDB01000007_1_12 or PRDB01000009_1_35 or PRDB01000015_1_96

29. rxn07743 (rxn07743_c0), EC 2.3.1.16, 2.3.1.9
   Acetyl-CoA + (4Z,7Z,10Z,13Z,16Z)-Docosapentaenoyl-CoA <=> CoA + (6Z,9Z,12Z,15Z,18Z)-3-Oxotetracosapenta-6,9,12,15,18-enoyl-CoA  (cytosol)
   Genes: PRDB01000001_1_454 or PRDB01000006_1_122 or PRDB01000007_1_12 or PRDB01000009_1_35 or PRDB01000015_1_96

30. 7-methyl-3-oxo-6-octenoyl-CoA:acetyl-CoA C-acyltransferase (rxn07880_c0), EC 2.3.1.16, 2.3.1.9
   CoA + 7-Methyl-3-oxo-6-octenoyl-CoA <=> Acetyl-CoA + 5-Methylhex-4-enoyl-CoA  (cytosol)
   Genes: PRDB01000001_1_454 or PRDB01000006_1_122 or PRDB01000007_1_12 or PRDB01000009_1_35 or PRDB01000015_1_96

31. 3-methylcrotonyl-CoA:acetyl-CoA C-acyltransferase (rxn07884_c0), EC 2.3.1.16, 2.3.1.9
   CoA + 5-Methyl-3-oxo-4-hexenoyl-CoA <=> H+ + Acetyl-CoA + Dimethylacryloyl-CoA  (cytosol)
   Genes: PRDB01000001_1_454 or PRDB01000006_1_122 or PRDB01000007_1_12 or PRDB01000009_1_35 or PRDB01000015_1_96

32. (S)-3-Hydroxybutanoyl-CoA hydro-lyase (rxn02167_c0), EC 4.2.1.55
   (S)-3-Hydroxybutyryl-CoA <=> H2O + Crotonyl-CoA  (cytosol)
   Genes: PRDB01000002_1_3 or PRDB01000007_1_2

33. (3R)-3-Hydroxybutanoyl-CoA hydro-lyase (rxn02168_c0), EC 4.2.1.55
   (R)-3-Hydroxybutanoyl-CoA <=> H2O + Crotonyl-CoA  (cytosol)
   Genes: PRDB01000002_1_3 or PRDB01000007_1_2

34. rxn03874 (rxn03874_c0), EC 4.2.1.55
   H2O + H+ + Crotonyl-CoA <=> 3-Hydroxybutanoyl-CoA  (cytosol)
   Genes: PRDB01000002_1_3 or PRDB01000007_1_2

35. (S)-3-Hydroxydodecanoyl-CoA hydro-lyase (rxn02911_c0), EC 4.2.1.17
   (S)-3-Hydroxydodecanoyl-CoA <=> H2O + (2E)-Dodecenoyl-CoA  (cytosol)
   Genes: PRDB01000001_1_455 or PRDB01000007_1_8 or PRDB01000007_1_9 or PRDB01000009_1_36

36. (S)-3-Hydroxyhexadecanoyl-CoA hydro-lyase (rxn03240_c0), EC 4.2.1.17
   (S)-3-Hydroxyhexadecanoyl-CoA <=> H2O + (2E)-Hexadecenoyl-CoA  (cytosol)
   Genes: PRDB01000001_1_455 or PRDB01000007_1_8 or PRDB01000007_1_9 or PRDB01000009_1_36

37. (S)-Hydroxydecanoyl-CoA hydro-lyase (rxn03245_c0), EC 4.2.1.17
   (S)-Hydroxydecanoyl-CoA <=> H2O + (2E)-Decenoyl-CoA  (cytosol)
   Genes: PRDB01000001_1_455 or PRDB01000007_1_8 or PRDB01000007_1_9 or PRDB01000009_1_36

38. (S)-Hydroxyoctanoyl-CoA hydro-lyase (rxn03247_c0), EC 4.2.1.17
   (S)-Hydroxyoctanoyl-CoA <=> H2O + (2E)-Octenoyl-CoA  (cytosol)
   Genes: PRDB01000001_1_455 or PRDB01000007_1_8 or PRDB01000007_1_9 or PRDB01000009_1_36

39. (S)-Hydroxyhexanoyl-CoA hydro-lyase (rxn03250_c0), EC 4.2.1.17
   (S)-Hydroxyhexanoyl-CoA <=> H2O + (2E)-Hexenoyl-CoA  (cytosol)
   Genes: PRDB01000001_1_455 or PRDB01000007_1_8 or PRDB01000007_1_9 or PRDB01000009_1_36

40. 3alpha,7alpha,24-trihydroxy-5beta-cholestanoyl-CoA:NAD+ oxidoreductase (rxn03287_c0), EC 1.1.1.35
   NAD + 3alpha,7alpha,24-Trihydroxy-5beta-cholestanoyl-CoA <=> H+ + NADH + 3alpha,7alpha-Dihydroxy-5beta-24-oxocholestanoyl-CoA  (cytosol)
   Genes: PRDB01000001_1_455 or PRDB01000007_1_10 or PRDB01000009_1_36

41. acetyl-CoA C-acyltransferase, putative / 3-ketoacyl-CoA thiolase, putative (rxn03288_c0), EC 2.3.1.16, 2.3.1.9
   CoA + 3alpha,7alpha-Dihydroxy-5beta-24-oxocholestanoyl-CoA => Propionyl-CoA + Chenodeoxyglycocholoyl-CoA  (cytosol)
   Genes: PRDB01000001_1_454 or PRDB01000006_1_122 or PRDB01000007_1_12 or PRDB01000009_1_35 or PRDB01000015_1_96

42. 3alpha,7alpha,12alpha,24-tetrahydroxy-5beta-cholestanoyl-CoA:NAD+ oxidoreductase (rxn03289_c0), EC 1.1.1.35
   NAD + 3alpha,7alpha,12alpha,24-Tetrahydroxy-5beta-cholestanoyl-CoA <=> H+ + NADH + 3alpha,7alpha,12alpha-Trihydroxy-5beta-24-oxocholestanoyl-CoA  (cytosol)
   Genes: PRDB01000001_1_455 or PRDB01000007_1_10 or PRDB01000009_1_36

43. 3alpha,7alpha,12alpha,24-tetrahydroxy-5beta-cholestanoyl-CoA:NAD+ oxidoreductase (rxn15495_c0), EC 1.1.1.35
   NAD + (24R,25R)-3alpha,7alpha,12alpha,24-Tetrahydroxy-5beta-cholestan-26- oyl-CoA <=> H+ + NADH + 3alpha,7alpha,12alpha-Trihydroxy-5beta-24-oxocholestanoyl-CoA  (cytosol)
   Genes: PRDB01000001_1_455 or PRDB01000007_1_10 or PRDB01000009_1_36

44. (3S)-3-Hydroxyacyl-CoA:NAD+ oxidoreductase (rxn03860_c0), EC 1.1.1.35
   NAD + (Hydroxymethylphenyl)succinyl-CoA <=> H+ + NADH + Benzoylsuccinyl-CoA  (cytosol)
   Genes: PRDB01000001_1_455 or PRDB01000007_1_10 or PRDB01000009_1_36

45. (S)-3-hydroxyacyl-CoA:NAD+ oxidoreductase (rxn04750_c0), EC 1.1.1.35
   H+ + NADH + 3-Oxoadipyl-CoA => NAD + (3S)-3-Hydroxyadipyl-CoA  (cytosol)
   Genes: PRDB01000001_1_455 or PRDB01000007_1_10 or PRDB01000009_1_36

46. (3S)-3-Hydroxyacyl-CoA hydro-lyase (rxn06216_c0), EC 4.2.1.17
   (S)-3-Hydroxyacyl-CoA <=> H2O + trans-2-Enoyl-CoA  (cytosol)
   Genes: PRDB01000001_1_455 or PRDB01000007_1_8 or PRDB01000007_1_9 or PRDB01000009_1_36

47. rxn07679 (rxn07679_c0), EC 4.2.1.17
   3-Hydroxy-OPC8-CoA <=> H2O + trans-2-Enoyl-OPC8-CoA  (cytosol)
   Genes: PRDB01000001_1_455 or PRDB01000007_1_8 or PRDB01000007_1_9 or PRDB01000009_1_36

48. rxn07683 (rxn07683_c0), EC 4.2.1.17
   3-Hydroxy-OPC6-CoA <=> H2O + trans-2-Enoyl-OPC6-CoA  (cytosol)
   Genes: PRDB01000001_1_455 or PRDB01000007_1_8 or PRDB01000007_1_9 or PRDB01000009_1_36

49. rxn07687 (rxn07687_c0), EC 4.2.1.17
   3-Hydroxy-OPC4-CoA <=> H2O + trans-2-Enoyl-OPC4-CoA  (cytosol)
   Genes: PRDB01000001_1_455 or PRDB01000007_1_8 or PRDB01000007_1_9 or PRDB01000009_1_36

50. 3-hydroxy-5-methylhex-4-enoyl-CoA:NAD+ oxidoreductase (rxn07883_c0), EC 1.1.1.35
   NAD + 3-Hydroxy-5-methylhex-4-enoyl-CoA <=> H+ + NADH + 5-Methyl-3-oxo-4-hexenoyl-CoA  (cytosol)
   Genes: PRDB01000001_1_455 or PRDB01000007_1_10 or PRDB01000009_1_36

51. 3-hydroxyacyl-CoA dehydrogenase (3-oxooctadecanoyl-CoA) (rxn08700_c0), EC 1.1.1.35
   NAD + (S)-3-Hydroxyoctadecanoyl-CoA => H+ + NADH + 3-Oxostearoyl-CoA  (cytosol)
   Genes: PRDB01000001_1_455 or PRDB01000007_1_10 or PRDB01000009_1_36

52. 3-ketoacyl-CoA thiolase (rxn08767_c0), EC 2.3.1.16, 2.3.1.9
   CoA + 3-Oxostearoyl-CoA => H+ + Acetyl-CoA + Palmitoyl-CoA  (cytosol)
   Genes: PRDB01000001_1_454 or PRDB01000006_1_122 or PRDB01000007_1_12 or PRDB01000009_1_35 or PRDB01000015_1_96

53. 3-Hydroxy-2-methylpropanoate:NAD+ oxidoreductase (rxn15510_c0), EC 1.1.1.35
   NAD + (2R)-3-hydroxy-2-methylpropanoate <=> H+ + NADH + (2S)-2-methyl-3-oxopropanoate  (cytosol)
   Genes: PRDB01000001_1_455 or PRDB01000007_1_10 or PRDB01000009_1_36

Genes: PRDB01000001_1_454, PRDB01000006_1_122, PRDB01000007_1_12, PRDB01000009_1_35, PRDB01000015_1_96, PRDB01000001_1_455, PRDB01000007_1_10, PRDB01000009_1_36, PRDB01000002_1_3, PRDB01000007_1_2, PRDB01000007_1_8, PRDB01000007_1_9